One subsystem of filtered-Reactions.tbl (DriesClose/Validation-PaRMMoSaHN), a genome-scale metabolic model of an organism or community that the file does not name: 37 reactions and 9 genes.

1. Butyryl-[acyl-carrier protein]:malonyl-CoA C-acyltransferase(decarboxylating, oxoacyl- and enoyl-reducing), EC 1.3.1.9
   H+ + NADH + But-2-enoyl-[acyl-carrier protein] -> NAD + Butyryl-ACP  (cytosol)
   Genes: EGBHEG_01665 or EGBHEG_01720
   KEGG R04429; MetaNetX MNXR108883

2. butyryl-[acyl-carrier protein]:malonyl-[acyl-carrier-protein] C-acyltransferase (decarboxylating), EC 2.3.1.179, 2.3.1.41
   H+ + Butyryl-ACP + Malonyl-acyl-carrierprotein- -> CO2 + 3-Oxohexanoyl-[acp] + ACP  (cytosol)
   Genes: EGBHEG_01720 or EGBHEG_11405 or EGBHEG_18875 or EGBHEG_18895 or EGBHEG_25505 or EGBHEG_25510 or EGBHEG_25580
   KEGG R04952; MetaNetX MNXR109245

3. Tetradecanoyl-[acyl-carrier protein]:malonyl-CoA C-acyltransferase(decarboxylating, oxoacyl- and enoyl-reducing), EC 1.3.1.9
   H+ + NADH + (2E)-Tetradecenoyl-[acp] -> NAD + Myristoyl-ACP  (cytosol)
   Genes: EGBHEG_01665 or EGBHEG_01720
   KEGG R04966; MetaNetX MNXR109255

4. Tetradecanoyl-[acyl-carrier protein]:malonyl-[acyl-carrier-protein] C-acyltransferase (decarboxylating), EC 2.3.1.179, 2.3.1.41
   H+ + Myristoyl-ACP + Malonyl-acyl-carrierprotein- -> CO2 + 3-oxohexadecanoyl-acp + ACP  (cytosol)
   Genes: EGBHEG_01720 or EGBHEG_11405 or EGBHEG_18875 or EGBHEG_18895 or EGBHEG_25505 or EGBHEG_25510 or EGBHEG_25580
   KEGG R04968; MetaNetX MNXR109257

5. Dodecanoyl-[acyl-carrier protein]:malonyl-CoA C-acyltransferase(decarboxylating, oxoacyl- and enoyl-reducing), EC 1.3.1.9
   H+ + NADH + (2E)-Dodecenoyl-[acp] -> NAD + Dodecanoyl-ACP  (cytosol)
   Genes: EGBHEG_01665 or EGBHEG_01720
   KEGG R04724; MetaNetX MNXR109080

6. dodecanoyl-[acyl-carrier-protein]:malonyl-[acyl-carrier-protein] C-acyltransferase (decarboxylating), EC 2.3.1.179, 2.3.1.41
   H+ + Dodecanoyl-ACP + Malonyl-acyl-carrierprotein- -> CO2 + 3-oxotetradecanoyl-acp + ACP  (cytosol)
   Genes: EGBHEG_01720 or EGBHEG_11405 or EGBHEG_18875 or EGBHEG_18895 or EGBHEG_25505 or EGBHEG_25510 or EGBHEG_25580
   KEGG R04726; MetaNetX MNXR109082

7. Octanoyl-[acyl-carrier protein]:malonyl-CoA C-acyltransferase(decarboxylating, oxoacyl- and enoyl-reducing), EC 1.3.1.9
   H+ + NADH + (2E)-Octenoyl-[acp] -> NAD + Octanoyl-ACP  (cytosol)
   Genes: EGBHEG_01665 or EGBHEG_01720
   KEGG R04958; MetaNetX MNXR109249

8. Octanoyl-[acyl-carrier protein]:malonyl-[acyl-carrier-protein] C-acyltransferase (decarboxylating), EC 2.3.1.179, 2.3.1.41
   H+ + Octanoyl-ACP + Malonyl-acyl-carrierprotein- -> CO2 + 3-oxodecanoyl-acp + ACP  (cytosol)
   Genes: EGBHEG_01720 or EGBHEG_11405 or EGBHEG_18875 or EGBHEG_18895 or EGBHEG_25505 or EGBHEG_25510 or EGBHEG_25580
   KEGG R04960; MetaNetX MNXR109251

9. Hexanoyl-[acyl-carrier protein]:malonyl-CoA C-acyltransferase(decarboxylating, oxoacyl- and enoyl-reducing), EC 1.3.1.9
   H+ + NADH + (2E)-Hexenoyl-[acp] -> NAD + Hexanoyl-ACP  (cytosol)
   Genes: EGBHEG_01665 or EGBHEG_01720
   KEGG R04955; MetaNetX MNXR109246

10. hexanoyl-[acyl-carrier protein]:malonyl-[acyl-carrier-protein] C-acyltransferase (decarboxylating), EC 2.3.1.179, 2.3.1.41
   H+ + Hexanoyl-ACP + Malonyl-acyl-carrierprotein- -> CO2 + 3-oxooctanoyl-acp + ACP  (cytosol)
   Genes: EGBHEG_01720 or EGBHEG_11405 or EGBHEG_18875 or EGBHEG_18895 or EGBHEG_25505 or EGBHEG_25510 or EGBHEG_25580
   KEGG R04957; MetaNetX MNXR109248

11. Decanoyl-[acyl-carrier protein]:malonyl-CoA C-acyltransferase(decarboxylating, oxoacyl- and enoyl-reducing), EC 1.3.1.9
   H+ + NADH + (2E)-Decenoyl-[acp] -> NAD + Decanoyl-ACP  (cytosol)
   Genes: EGBHEG_01665 or EGBHEG_01720
   KEGG R04961; MetaNetX MNXR109252

12. Decanoyl-[acyl-carrier protein]:malonyl-[acyl-carrier-protein] C-acyltransferase (decarboxylating), EC 2.3.1.179, 2.3.1.41
   H+ + Decanoyl-ACP + Malonyl-acyl-carrierprotein- -> CO2 + 3-oxododecanoyl-acp + ACP  (cytosol)
   Genes: EGBHEG_01720 or EGBHEG_11405 or EGBHEG_18875 or EGBHEG_18895 or EGBHEG_25505 or EGBHEG_25510 or EGBHEG_25580
   KEGG R04963; MetaNetX MNXR109254

13. Hexadecanoyl-[acyl-carrier protein]:malonyl-CoA C-acyltransferase(decarboxylating, oxoacyl- and enoyl-reducing), EC 1.3.1.9
   H+ + NADH + (2E)-Hexadecenoyl-[acp] -> NAD + hexadecanoyl-acp  (cytosol)
   Genes: EGBHEG_01665 or EGBHEG_01720
   KEGG R04969; MetaNetX MNXR109258

14. acyl-[acyl-carrier-protein]:NAD+ oxidoreductase, EC 1.3.1.9
   H+ + NADH + trans-2,3-Dehydroacyl-[acyl-carrier protein] -> NAD + Acyl-[acyl-carrier protein]  (cytosol)
   Genes: EGBHEG_01665
   KEGG R01403; MetaNetX MNXR106970

15. rxn07579, EC 1.3.1.9
   H+ + NADH + (2E)-Octadecenoyl-[acp] -> NAD + Stearoyl-[acyl-carrier protein]  (cytosol)
   Genes: EGBHEG_01665
   KEGG R07765; MetaNetX MNXR111353

16. 3-oxoacyl-[acyl-carrier-protein] synthase (n-C12:1), EC 2.3.1.179, 2.3.1.41
   H+ + Malonyl-acyl-carrierprotein- + cis-dec-3-enoyl-[acyl-carrier protein] -> CO2 + ACP + 3-oxo-cis-dodec-5-enoyl-[acyl-carrier protein]  (cytosol)
   Genes: EGBHEG_11405 or EGBHEG_18895 or EGBHEG_25505 or EGBHEG_25510

17. enoyl-[acyl-carrier-protein] reductase (NADH) (n-C12:1), EC 1.3.1.9
   H+ + NADH + trans-3-cis-5-dodecenoyl-[acyl-carrier protein] <-> NAD + cis-dodec-5-enoyl-[acyl-carrier protein]  (cytosol)
   Genes: EGBHEG_01665

18. 3-oxoacyl-[acyl-carrier-protein] synthase (n-C14:1), EC 2.3.1.179, 2.3.1.41
   H+ + Malonyl-acyl-carrierprotein- + cis-dodec-5-enoyl-[acyl-carrier protein] -> CO2 + ACP + 3-oxo-cis-myristol-7-eoyl-[acyl-carrier protein]  (cytosol)
   Genes: EGBHEG_11405 or EGBHEG_18895 or EGBHEG_25505 or EGBHEG_25510

19. enoyl-[acyl-carrier-protein] reductase (NADH) (n-C14:1), EC 1.3.1.9
   H+ + NADH + trans-3-cis-7-myristoleoyl-[acyl-carrier protein] <-> NAD + Tetradecenoyl-ACP  (cytosol)
   Genes: EGBHEG_01665

20. 3-oxoacyl-[acyl-carrier-protein] synthase (n-C16:1), EC 2.3.1.179, 2.3.1.41
   H+ + Malonyl-acyl-carrierprotein- + Tetradecenoyl-ACP -> CO2 + ACP + 3-oxo-cis-palm-9-eoyl-[acyl-carrier protein]  (cytosol)
   Genes: EGBHEG_11405 or EGBHEG_18895 or EGBHEG_25505 or EGBHEG_25510

21. trans hexadecenoyl-[acp] reductase, EC 1.3.1.9
   H+ + NADH + (2E)-Hexadecenoyl-[acp] -> NAD + Palmitoyl-ACP  (cytosol)
   Genes: EGBHEG_01665

22. 3-oxoacyl-[acyl-carrier-protein] synthase (n-C18:0), EC 2.3.1.179, 2.3.1.41
   H+ + Malonyl-acyl-carrierprotein- + Palmitoyl-ACP -> CO2 + ACP + 3-Oxooctadecanoyl-[acyl-carrier protein]  (cytosol)
   Genes: EGBHEG_11405 or EGBHEG_18895 or EGBHEG_25505 or EGBHEG_25510

23. enoyl-[acyl-carrier-protein] reductase (NADH) (n-C16:1), EC 1.3.1.9
   H+ + NADH + trans-3-cis-9-palmitoleoyl-[acyl-carrier protein] <-> NAD + Hexadecenoyl-ACP  (cytosol)
   Genes: EGBHEG_01665

24. 3-oxoacyl-[acyl-carrier-protein] synthase (n-C18:1), EC 2.3.1.179, 2.3.1.41
   H+ + Malonyl-acyl-carrierprotein- + Hexadecenoyl-ACP -> CO2 + ACP + 3-oxo-cis-vacc-11-enoyl-[acyl-carrier protein]  (cytosol)
   Genes: EGBHEG_11405 or EGBHEG_18895 or EGBHEG_25505 or EGBHEG_25510

25. enoyl-[acyl-carrier-protein] reductase (NADH) (n-C18:1), EC 1.3.1.9
   H+ + NADH + trans-3-cis-11-vacceoyl-[acyl-carrier protein] <-> NAD + Octadecenoyl-ACP  (cytosol)
   Genes: EGBHEG_01665

26. acyl-CoA oxidase (octadecanoyl-CoA), peroxisomal, EC 1.3.3.6
   H+ + O2 + strcoa -> H2O2 + (2E)-Octadecenoyl-CoA  (cytosol)
   Genes: EGBHEG_25185

27. acyl-CoA oxidase (hexadecanoyl-CoA), peroxisomal, EC 1.3.3.6
   O2 + Palmitoyl-CoA -> H2O2 + (2E)-Hexadecenoyl-CoA  (cytosol)
   Genes: EGBHEG_25185

28. acyl-CoA oxidase, EC 1.3.3.6
   O2 + Myristoyl-CoA -> H2O2 + (2E)-Tetradecenoyl-CoA  (cytosol)
   Genes: EGBHEG_25185

29. acyl-CoA oxidase (dodecanoyl-CoA), peroxisomal, EC 1.3.3.6
   O2 + Lauroyl-CoA -> H2O2 + (2E)-Dodecenoyl-CoA  (cytosol)
   Genes: EGBHEG_25185

30. acyl-CoA oxidase (decanoyl-CoA), peroxisomal, EC 1.3.3.6
   O2 + Decanoyl-CoA -> H2O2 + (2E)-Decenoyl-CoA  (cytosol)
   Genes: EGBHEG_25185

31. b-ketoacyl synthetase (Iso-C14:0), EC 2.3.1.179, 2.3.1.41
   12 H+ + 8 NADPH + 4 Malonyl-acyl-carrierprotein- + Iso-C6:0 ACP -> 4 H2O + 4 CO2 + 8 NADP + 4 ACP + Iso-C14:0 ACP  (cytosol)
   Genes: EGBHEG_11405 or EGBHEG_18895 or EGBHEG_25505 or EGBHEG_25510

32. b-ketoacyl synthetase (Iso-C15:0), EC 2.3.1.179, 2.3.1.41
   12 H+ + 8 NADPH + 4 Malonyl-acyl-carrierprotein- + Iso-C7:0 ACP -> 4 H2O + 4 CO2 + 8 NADP + 4 ACP + iso-C15:0 ACP  (cytosol)
   Genes: EGBHEG_11405 or EGBHEG_18895 or EGBHEG_25505 or EGBHEG_25510

33. b-ketoacyl synthetase (C15:0), EC 2.3.1.179, 2.3.1.41
   15 H+ + 10 NADPH + 5 Malonyl-acyl-carrierprotein- + Fatty Acid (n-C5:0 ACP) -> 5 H2O + 5 CO2 + 10 NADP + 5 ACP + pentadecanoyl-ACP (n-C15:0ACP)  (cytosol)
   Genes: EGBHEG_11405 or EGBHEG_18895 or EGBHEG_25505 or EGBHEG_25510

34. b-ketoacyl synthetase (Iso-C16:0), EC 2.3.1.179, 2.3.1.41
   15 H+ + 10 NADPH + 5 Malonyl-acyl-carrierprotein- + Iso-C6:0 ACP -> 5 H2O + 5 CO2 + 10 NADP + 5 ACP + Iso-C16:0 ACP  (cytosol)
   Genes: EGBHEG_11405 or EGBHEG_18895 or EGBHEG_25505 or EGBHEG_25510

35. b-ketoacyl synthetase (C17:0), EC 2.3.1.179, 2.3.1.41
   18 H+ + 12 NADPH + 6 Malonyl-acyl-carrierprotein- + Fatty Acid (n-C5:0 ACP) -> 6 H2O + 6 CO2 + 12 NADP + 6 ACP + heptadecanoyl-ACP (n-C17:0ACP)  (cytosol)
   Genes: EGBHEG_11405 or EGBHEG_18895 or EGBHEG_25505 or EGBHEG_25510

36. MALONYL-ACPDECARBOX-RXN, EC 2.3.1.179, 2.3.1.41
   H+ + Malonyl-acyl-carrierprotein- -> CO2 + Acetyl-ACP  (cytosol)
   Genes: EGBHEG_11405 or EGBHEG_18895 or EGBHEG_25505 or EGBHEG_25510

37. Acyl-[acyl-carrier-protein]:malonyl-[acyl-carrier-protein] C-acyltransferase (decarboxylating), EC 2.3.1.179, 2.3.1.41
   H+ + Malonyl-acyl-carrierprotein- + Acetyl-ACP -> CO2 + Acetoacetyl-ACP + ACP  (cytosol)
   Genes: EGBHEG_01720 or EGBHEG_11405 or EGBHEG_18875 or EGBHEG_18895 or EGBHEG_25505 or EGBHEG_25510 or EGBHEG_25580
   KEGG R04355; MetaNetX MNXR100912

Subsystem: (5Z)-dodecenoate biosynthesis II